# Inositol phosphate metabolism - Pseudomonas sp. Y39-6
KEGG pathway psyq00562
Organism: Pseudomonas sp. Y39-6 (Prokaryotes > Bacteria > other Gammaproteobacteria > Pseudomonas)
Genes are placed on KEGG's reference pathway by orthology. The organism may not use every step.
Class: Metabolism > Carbohydrate metabolism

[Reactions]
1D-myo-Inositol 3-phosphate => myo-Inositol. 1D-myo-Inositol 3-phosphate + H2O <=> myo-Inositol + Orthophosphate (R01187, EC 3.1.3.25). Catalysed by myo-inositol-1(or 4)-monophosphatase: HXW90_25910.
Inositol 1-phosphate => myo-Inositol. Inositol 1-phosphate + H2O <=> myo-Inositol + Orthophosphate (R01185, EC 3.1.3.25). Catalysed by myo-inositol-1(or 4)-monophosphatase: HXW90_25910.
myo-Inositol <=> 2,4,6/3,5-Pentahydroxycyclohexanone. myo-Inositol + NAD+ <=> 2,4,6/3,5-Pentahydroxycyclohexanone + NADH + H+ (R01183, EC 1.1.1.18). Catalysed by myo-inositol 2-dehydrogenase / D-chiro-inositol 1-dehydrogenase: HXW90_17155.
2,4,6/3,5-Pentahydroxycyclohexanone <=> 3D-3,5/4-Trihydroxycyclohexane-1,2-dione. 2,4,6/3,5-Pentahydroxycyclohexanone <=> 3D-3,5/4-Trihydroxycyclohexane-1,2-dione + H2O (R02782, EC 4.2.1.44). Catalysed by inosose dehydratase: iolE (HXW90_17170).
3D-3,5/4-Trihydroxycyclohexane-1,2-dione => 5-Deoxy-D-glucuronate. 3D-3,5/4-Trihydroxycyclohexane-1,2-dione + H2O <=> 5-Deoxy-D-glucuronate (R08603, EC 3.7.1.22). Catalysed by 3D-(3,5/4)-trihydroxycyclohexane-1,2-dione acylhydrolase (decyclizing): iolD (HXW90_17160).
5-Deoxy-D-glucuronate <=> 2-Deoxy-5-keto-D-gluconic acid (R08503, EC 5.3.1.30). Catalysed by 5-deoxy-glucuronate isomerase: iolB (HXW90_17165).
2-Deoxy-5-keto-D-gluconic acid => 2-Deoxy-5-keto-D-gluconic acid 6-phosphate. 2-Deoxy-5-keto-D-gluconic acid + ATP <=> 2-Deoxy-5-keto-D-gluconic acid 6-phosphate + ADP (R05661, EC 2.7.1.92). Catalysed by 5-dehydro-2-deoxygluconokinase: iolC (HXW90_17175).
3-Oxopropanoate => Acetyl-CoA. 3-Oxopropanoate + CoA + NAD+ <=> Acetyl-CoA + CO2 + NADH + H+ (R00705, EC 1.2.1.18, 1.2.1.27). Catalysed by malonate-semialdehyde dehydrogenase (acetylating) / methylmalonate-semialdehyde dehydrogenase: HXW90_03225, HXW90_12175, HXW90_26525.
3-Oxopropanoate => Acetyl-CoA. 3-Oxopropanoate + CoA + NADP+ <=> Acetyl-CoA + CO2 + NADPH + H+ (R00706, EC 1.2.1.18). Catalysed by malonate-semialdehyde dehydrogenase (acetylating) / methylmalonate-semialdehyde dehydrogenase: HXW90_03225, HXW90_12175, HXW90_26525.
Glycerone phosphate => D-Glyceraldehyde 3-phosphate. D-Glyceraldehyde 3-phosphate <=> Glycerone phosphate (R01015, EC 5.3.1.1). Catalysed by triosephosphate isomerase (TIM): HXW90_26825.
myo-Inositol 4-phosphate => myo-Inositol. myo-Inositol 4-phosphate + H2O <=> myo-Inositol + Orthophosphate (R01186, EC 3.1.3.25). Catalysed by myo-inositol-1(or 4)-monophosphatase: HXW90_25910.
Phytic acid => D-myo-Inositol 1,2,4,5,6-pentakisphosphate. Phytic acid + H2O <=> D-myo-Inositol 1,2,4,5,6-pentakisphosphate + Orthophosphate (R03371, EC 3.1.3.8). Catalysed by 3-phytase: HXW90_12610.
1D-chiro-Inositol <=> 1-Keto-D-chiro-inositol. 1D-chiro-Inositol + NAD+ <=> 1-Keto-D-chiro-inositol + NADH + H+ (R09951, EC 1.1.1.369). Catalysed by myo-inositol 2-dehydrogenase / D-chiro-inositol 1-dehydrogenase: HXW90_17155.
